lane821s003043_bin.1.s (franciscozorrilla/soil_auxo): Cell Envelope Biosynthesis, Cellulose Metabolism
Organism: an organism or community that the file does not name
3 reactions.
The model file names no subsystems; reactions are grouped by the subsystem or pathway that their identifiers have in BiGG, VMH, KEGG or MetaCyc, so a group may be only a fragment of its pathway.

reaction | equation | compartment | EC | gene rule | PMID
CELLS: Cellulose synthase  UDP forming | H2O [cytosol] + 4 UDPglucose [cytosol] → Cellulose (n=4 repeating units) [periplasm] + 4 H+ [cytosol] + 4 UDP [cytosol] | several | - | - | -
CELASEpp: Endo 1 4 D glucanase cellolose | Cellulose (n=4 repeating units) + H2O → 2 Cellobiose | periplasm | - | - | -
BGLApp: Beta glucosidase  periplasmic | Cellobiose + H2O → 2 D-Glucose | periplasm | - | - | -